Organism: Saccharomyces cerevisiae
Category: Metabolite Pathway / Metabolic

Summary:
Phosphatidyl ethanolamine reacts with S-adenosylmethionine through a phosphatdylethanolamine N-methyltransferase resulting in the release of hydrogen ion and S-adenosylhomocysteine an a PE-NMe. The PE-NMe reacts with S'-adenosylmethionine through a phosphotidyl-N-methylethanolamine N-methyltransferase resulting in the release of hydrogen ion, s-adenosylhomocysteine and PE-NMe2. The PE-NMe2 reacts with s-adenosylmethionine through a phosphotidyl-N-methylethanolamine N-methyltransferase resuilting in the release of hydrogen ion, s-adenosylhomocysteine and PC

Proteins:
Phosphatidyl-N-methylethanolamine N-methyltransferase (OPI3, P05375); Phosphatidylethanolamine N-methyltransferase (CHO2, P05374)

Metabolites:
Hydrogen Ion; PC(12:0/16:0); PE(12:0/16:0); PE-NMe(12:0/16:0); PE-NMe2(12:0/16:0); S-Adenosylhomocysteine; S-Adenosylmethionine

Reactions and transport:
1. PE(12:0/16:0) + S-Adenosylmethionine => S-Adenosylhomocysteine + Hydrogen Ion + PE-NMe(12:0/16:0); catalyst: Phosphatidylethanolamine N-methyltransferase (CHO2); EC 2.1.1.17
2. PE-NMe(12:0/16:0) + S-Adenosylmethionine => PE-NMe2(12:0/16:0) + S-Adenosylhomocysteine + Hydrogen Ion; catalyst: Phosphatidyl-N-methylethanolamine N-methyltransferase (OPI3); EC 2.1.1.17,2.1.1.71
3. PE-NMe2(12:0/16:0) + S-Adenosylmethionine => S-Adenosylhomocysteine + Hydrogen Ion + PC(12:0/16:0); catalyst: Phosphatidyl-N-methylethanolamine N-methyltransferase (OPI3)

References:
PMID 20656373, PMID 11115895, PMID 16246068, PMID 8585325, PMID 2445736, PMID 9169869, PMID 8840504, PMID 8641269

Pathway: Phosphatidylcholine Biosynthesis PC(12:0/16:0) (SMP0002538, PW002808)